One subsystem of Path2Models BMID000000142185, a genome-scale metabolic model of Candidatus Endolissoclinum patella L2: 9 reactions and 9 genes.
The model assigns no subsystems; reactions are grouped by the KEGG pathway of their KEGG reaction, so a group may be only a fragment of its pathway. Arrows are two-way because the pipeline did not curate directions.

- 2 H(+) + heme b <=> Fe(2+) + Protoporphyrin in the intracellular. protoheme ferro-lyase (protoporphyrin-forming) (EC 4.99.1.1), encoded by A1OE_24.
- 4 H(+) + uroporphyrinogen III(8-) <=> 4 CO(2) + coproporphyrinogen III(4-) in the intracellular. Uroporphyrinogen-III carboxy-lyase (EC 4.1.1.37), encoded by A1OE_1546.
- 2 H(+) + dioxygen + coproporphyrinogen III(4-) <=> 2 CO(2) + 2 H2O + protoporphyrinogen(2-) in the intracellular. Coproporphyrinogen:oxygen oxidoreductase(decarboxylating) (EC 1.3.3.3), encoded by A1OE_1131.
- 4 H(+) + uroporphyrinogen I <=> 4 CO(2) + coproporphyrinogen I in the intracellular. Uroporphyrinogen I carboxy-lyase (EC 4.1.1.37), encoded by A1OE_1546.
- 2 CO(2) + 2 5'-deoxyadenosine + protoporphyrinogen(2-) + 2 L-methionine zwitterion <=> 2 S-adenosyl-L-methionine + coproporphyrinogen III(4-) in the intracellular. coproporphyrinogen-III:S-adenosyl-L-methionine oxidoreductase(decarboxylating) (EC 1.3.99.22), encoded by A1OE_1131.
- H2O + uroporphyrinogen III(8-) <=> preuroporphyrinogen(8-) in the intracellular. Hydroxymethylbilane hydro-lyase(cyclizing) (EC 4.2.1.75), encoded by A1OE_950.
- H2O + 4 porphobilinogen(1-) <=> 4 NH4(+) + preuroporphyrinogen(8-) in the intracellular. porphobilinogen:(4-[2-carboxyethyl]-3-[carboxymethyl]pyrrol-2-yl)methyltransferase (hydrolysing) (EC 2.5.1.61, 4.2.1.24, 4.3.1.8), encoded by A1OE_951.
- ATP + L-glutamate + tRNA(Glu) <=> diphosphate(3-) + AMP + L-glutamyl-tRNA(Glu) in the intracellular. L-glutamate:tRNA(Glu) ligase (AMP-forming) (EC 6.1.1.17, 6.1.1.24), encoded by A1OE_829 or A1OE_98.
- H2O + ATP + Co(2+) + hydrogenobyrinate a,c-diamide <=> 3 H(+) + ADP + phosphate + cob(II)yrinic acid a,c diamide(4-) in the intracellular. hydrogenobyrinic-acid-a,c-diamide:cobalt cobalt-ligase (ADP-forming) (EC 6.6.1.2), encoded by A1OE_867 or A1OE_868.

Genes: A1OE_1131, A1OE_24, A1OE_1546, A1OE_950, A1OE_951, A1OE_829, A1OE_98, A1OE_867, A1OE_868

Subsystem: Porphyrin and chlorophyll metabolism